ST32111_grampos_2022gapclosed (jeremymchacon/comets_protocols): ATP-driven transport
Organism: an organism or community that the file does not name
4 reactions and 13 genes.
The model file names no subsystems; reactions are grouped by the subsystem or pathway that their identifiers have in BiGG, VMH, KEGG or MetaCyc, so a group may be only a fragment of its pathway.

- ATP [cytosol] + H2O [cytosol] + L-Arginine [extracellular space] -> ADP [cytosol] + L-Arginine [cytosol] + H+ [cytosol] + Phosphate [cytosol]. L-arginine transport via ABC system (EC 3.6.3.21), encoded by G_ST2785555140 or ST2785556559 or (G_ST2785554661 and ST2785555140).
- ATP [cytosol] + H2O [cytosol] + L-Lysine [extracellular space] -> ADP [cytosol] + H+ [cytosol] + L-Lysine [cytosol] + Phosphate [cytosol]. L-lysine transport via ABC system (EC 3.6.3.21), encoded by ST2785555140.
- ATP [cytosol] + H2O [cytosol] + Raffinose [extracellular space] -> ADP [cytosol] + H+ [cytosol] + Phosphate [cytosol] + Raffinose [cytosol]. Raffinose transport via ABC system (import), encoded by G_ST2785557803 and ST2785557804. Closed in the default model.
- ATP [cytosol] + H2O [cytosol] + L-Threonine [extracellular space] -> ADP [cytosol] + H+ [cytosol] + Phosphate [cytosol] + L-Threonine [cytosol]. L-threonine transport via ABC system, encoded by (G_ST2785558062 and ST2785558063 and ST2785559625) or (G_ST2785552737 and ST2785558063 and ST2785558065 and ST2785558066 and ST2785559626).